Histidine metabolism in Dorea longicatena 2 (metagenomic species pangenome msp_0530)
Subsystem of Gut microbiome atlas model msp_0530, a genome-scale metabolic model of Dorea longicatena 2 (metagenomic species pangenome msp_0530). It holds 10 reactions.
The model file names no subsystems; reactions are grouped by the subsystem or pathway that their identifiers have in BiGG, VMH, KEGG or MetaCyc, so a group may be only a fragment of its pathway.

1. L-Histidine:beta-alanine ligase (AMP-forming), EC 6.3.2.11
   ATP + beta-Alanine + L-Histidine => PPi + AMP + Carnosine  (cytosol)

2. 4-imidazolone-5-propanoate amidohydrolase, EC 3.5.2.7
   H2O + 4-Imidazolone-5-propanoate => N-Formimino-L-glutamate  (cytosol)

3. 5-Formiminotetrahydrofolate:L-glutamate N-formiminotransferase, EC 2.1.2.5
   L-Glutamate + 5-Formiminotetrahydrofolate <=> Tetrahydrofolate + N-Formimino-L-glutamate  (cytosol)

4. L-Histidinol-phosphate phosphohydrolase, EC 3.1.3.15
   H2O + L-histidinol-phosphate => Phosphate + H+ + L-Histidinol  (cytosol)

5. 5-Amino-2-oxopentanoate:2-oxoglutarate aminotransferase, EC 2.6.1.9
   2-Oxoglutarate + L-histidinol-phosphate <=> L-Glutamate + imidazole acetol-phosphate  (cytosol)

6. N(pai)-Methyl-L-histidine:beta-alanine ligase (AMP-forming), EC 3.4.13.20, 6.3.2.11
   ATP + beta-Alanine + 1-Methylhistidine => PPi + AMP + Anserine  (cytosol)

7. Imidazole acetaldehyde:NAD+ oxidoreductase, EC 1.2.1.3
   H2O + NAD + Imidazole acetaldehyde => NADH + 2 H+ + 4-Imidazoleacetate  (cytosol)

8. N-(5'-Phospho-D-ribosylformimino)-5-amino-1-, EC 5.3.1.16
   phosphoribosylformiminoaicar-phosphate <=> phosphoribulosylformimino-AICAR-phosphate  (cytosol)

9. Imidazole-glycerol-3-phosphate synthase, EC 2.4.2.-, 4.1.3.-, 4.3.2.10
   L-Glutamine + phosphoribulosylformimino-AICAR-phosphate => L-Glutamate + H+ + D-erythro-imidazol-glycerol-phosphate + AICAR  (cytosol)

10. D-erythro-1-(Imidazol-4-yl)glycerol 3-phosphate hydro-lyase, EC 4.2.1.19
   D-erythro-imidazol-glycerol-phosphate => H2O + imidazole acetol-phosphate  (cytosol)